Pathway: Viral life cycle - HIV-1 - Enterobacter sp. T2
KEGG pathway enz03250
Organism: Enterobacter sp. T2 (Prokaryotes > Bacteria > Enterobacteria > Enterobacter)
The steps and any description are KEGG's general ones. This genome's genes are matched to them by orthology.
Only part of this genome's gene assignments is listed here.
Class: Genetic Information Processing > Information processing in viruses

## Genes
- ppiA (G0034_21230): peptidylprolyl isomerase A [K03767; EC 5.2.1.8]
